One subsystem of 28133.90 (emmamglass/Bacterial_Pathogens_GENRE_Database), a genome-scale metabolic model of Prevotella nigrescens: 6 reactions and 5 genes.
The model file names no subsystems; reactions are grouped by the subsystem or pathway that their identifiers have in BiGG, VMH, KEGG or MetaCyc, so a group may be only a fragment of its pathway.
The model names genes by KEGG entries, such as pit:PIN17_A1824. These are probably homologs, not this organism's own genes.

1. L-Histidine Ammonia-Lyase (Urocanate-Forming), EC 4.3.1.3
   L-Histidine => Urocanate + NH3  (cytosol)
   Genes: pit:PIN17_A1824

2. 4,5-Dihydro-4-oxo-5-imidazolepropanoate hydro-lyase, EC 4.2.1.49
   4-Imidazolone-5-propanoate <=> H2O + Urocanate  (cytosol)
   Genes: pit:PIN17_A1823

3. 4-imidazolone-5-propanoate amidohydrolase, EC 3.5.2.7
   H2O + 4-Imidazolone-5-propanoate => N-Formimino-L-glutamate  (cytosol)
   Genes: pit:PIN17_A1825

4. 5-Formiminotetrahydrofolate:L-glutamate N-formiminotransferase, EC 2.1.2.5
   5-Formiminotetrahydrofolate + L-Glutamate <=> Tetrahydrofolate + N-Formimino-L-glutamate  (cytosol)
   Genes: pit:PIN17_A1822

5. Phosphoribosyl-Atp Pyrophosphatase, EC 3.6.1.31
   Phosphoribosyl-ATP + H2O => Phosphoribosyl-AMP + PPi + 2 H+  (cytosol)
   Genes: vff:VITFI_CDS0187

6. 1-(5-phospho-D-ribosyl)-AMP 1,6-hydrolase, EC 3.5.4.19
   H2O + Phosphoribosyl-AMP <=> phosphoribosylformiminoaicar-phosphate  (cytosol)
   Genes: vff:VITFI_CDS0187

Genes: pit:PIN17_A1824, pit:PIN17_A1823, pit:PIN17_A1825, vff:VITFI_CDS0187, pit:PIN17_A1822

Subsystem: Histidine metabolism